# Cardiolipin Biosynthesis CL(i-14:0/19:0/i-21:0/a-25:0) (SMP0328255)

Organism: Mus musculus
Category: Metabolite Pathway / Metabolic

## Summary
Cardiolipin (CL) is an important component of the inner mitochondrial membrane where it constitutes about 20% of the total lipid composition. It is essential for the optimal function of numerous enzymes that are involved in mitochondrial energy metabolism (Wikipedia). Cardiolipin biosynthesis occurs mainly in the mitochondria, but there also exists an alternative synthesis route for CDP-diacylglycerol that takes place in the endoplasmic reticulum. This second route may supplement this pathway. All membrane-localized enzymes are coloured dark green in the image. First, dihydroxyacetone phosphate (or glycerone phosphate) from glycolysis is used by the cytosolic enzyme glycerol-3-phosphate dehydrogenase [NAD(+)] to synthesize sn-glycerol 3-phosphate. Second, the mitochondrial outer membrane enzyme glycerol-3-phosphate acyltransferase esterifies an acyl-group to the sn-1 position of sn-glycerol 3-phosphate to form 1-acyl-sn-glycerol 3-phosphate (lysophosphatidic acid or LPA). Third, the enzyme 1-acyl-sn-glycerol-3-phosphate acyltransferase converts LPA into phosphatidic acid (PA or 1,2-diacyl-sn-glycerol 3-phosphate) by esterifying an acyl-group to the sn-2 position of the glycerol backbone. PA is then transferred to the inner mitochondrial membrane to continue cardiolipin synthesis. Fourth, magnesium-dependent phosphatidate cytidylyltransferase catalyzes the conversion of PA into CDP-diacylglycerol. Fifth, CDP-diacylglycerol--glycerol-3-phosphate 3-phosphatidyltransferase synthesizes phosphatidylglycerophosphate (PGP). Sixth, phosphatidylglycerophosphatase and protein-tyrosine phosphatase dephosphorylates PGP to form phosphatidylglycerol (PG). Last, cardiolipin synthase catalyzes the synthesis of cardiolipin by transferring a phosphatidyl group from a second CDP-diacylglycerol to PG. It requires a divalent metal cation cofactor.

## References
PMID 3027100, PMID 3755721, PMID 3015943, PMID 1721057, PMID 16682971, PMID 16141072